Pentose and glucuronate interconversions - Escherichia coli K-12 MDS42
KEGG pathway ecok00040
Organism: Escherichia coli K-12 MDS42 (Prokaryotes > Bacteria > Enterobacteria > Escherichia)
Projected from a reference pathway through KEGG orthologs, so not all of it need apply to this organism.
Class: Metabolism > Carbohydrate metabolism

Glucuronate degradation, glucuronate => pyruvate + glyceraldehyde-3P (module M00061, complete in this genome)
1) D-Glucuronate <=> D-Fructuronate (R01482, EC 5.3.1.12). Catalysed by glucuronate isomerase: uxaC (ECMDS42_2562).
2) D-Fructuronate <=> D-Mannonate. D-Mannonate + NAD+ <=> D-Fructuronate + NADH + H+ (R02454, EC 1.1.1.57). Catalysed by fructuronate reductase: uxuB (ECMDS42_3712).
3) D-Mannonate <=> 2-Dehydro-3-deoxy-D-gluconate. D-Mannonate <=> 2-Dehydro-3-deoxy-D-gluconate + H2O (R05606, EC 4.2.1.8). Catalysed by mannonate dehydratase: uxuA (ECMDS42_3711); mannonate dehydratase: rspA (ECMDS42_1251).
4) 2-Dehydro-3-deoxy-D-gluconate <=> 2-Dehydro-3-deoxy-6-phospho-D-gluconate. ATP + 2-Dehydro-3-deoxy-D-gluconate <=> ADP + 2-Dehydro-3-deoxy-6-phospho-D-gluconate (R01541, EC 2.7.1.45). Catalysed by 2-dehydro-3-deoxygluconokinase: kdgK (ECMDS42_2961).
5) 2-Dehydro-3-deoxy-6-phospho-D-gluconate <=> Pyruvate + D-Glyceraldehyde 3-phosphate. 2-Dehydro-3-deoxy-6-phospho-D-gluconate <=> D-Glyceraldehyde 3-phosphate + Pyruvate (R05605, EC 4.1.2.14). Catalysed by 2-dehydro-3-deoxyphosphogluconate aldolase / (4S)-4-hydroxy-2-oxoglutarate aldolase: eda (ECMDS42_1527).

Galacturonate degradation, bacteria, galacturonate => pyruvate + glyceraldehyde-3P (module M00631, complete in this genome)
1) D-Galacturonate <=> D-Tagaturonate (R01983, EC 5.3.1.12). Catalysed by glucuronate isomerase: uxaC.
2) D-Tagaturonate => D-Altronate. D-Altronate + NAD+ <=> D-Tagaturonate + NADH + H+ (R02555, EC 1.1.1.58). Catalysed by tagaturonate reductase: uxaB (ECMDS42_1232).
3) D-Altronate => 2-Dehydro-3-deoxy-D-gluconate. D-Altronate <=> 2-Dehydro-3-deoxy-D-gluconate + H2O (R01540, EC 4.2.1.7). Catalysed by altronate hydrolase: uxaA (ECMDS42_2561).
4) 2-Dehydro-3-deoxy-D-gluconate <=> 2-Dehydro-3-deoxy-6-phospho-D-gluconate. Reaction R01541 (kdgK), as in step 4 of module M00061.
5) 2-Dehydro-3-deoxy-6-phospho-D-gluconate <=> Pyruvate + D-Glyceraldehyde 3-phosphate. Reaction R05605 (eda), as in step 5 of module M00061.

Further reactions
  UDP-glucose <=> UDP-glucuronate. UDP-glucose + H2O + 2 NAD+ <=> UDP-glucuronate + 2 NADH + 2 H+ (R00286, EC 1.1.1.22). Catalysed by UDPglucose 6-dehydrogenase: ugd (ECMDS42_1642).
  beta-D-Glucuronoside => D-Glucuronate. H2O + beta-D-Glucuronoside <=> D-Glucuronate + Alcohol (R01478, EC 3.2.1.31). Catalysed by beta-glucuronidase: uidA (ECMDS42_1287).
  Xylitol <=> D-Xylulose. Xylitol + NAD+ <=> D-Xylulose + NADH + H+ (R01896, EC 1.1.1.14). Catalysed by L-iditol 2-dehydrogenase: ydjJ (ECMDS42_1449).
  D-Xylulose <=> D-Xylulose 5-phosphate. ATP + D-Xylulose <=> ADP + D-Xylulose 5-phosphate (R01639, EC 2.7.1.17). Catalysed by xylulokinase: xylB (ECMDS42_3001).
  Pectin => Pectate. Pectin + n H2O <=> n Methanol + Pectate (R02362, EC 3.1.1.11). Catalysed by pectinesterase: ybhC (ECMDS42_0622).
  D-Glucose 1-phosphate => UDP-glucose. UTP + D-Glucose 1-phosphate <=> Diphosphate + UDP-glucose (R00289, EC 2.7.7.9). Catalysed by UTP--glucose-1-phosphate uridylyltransferase: galU (ECMDS42_1030).
  L-Gulonate <=> D-Fructuronate. L-Gulonate + NAD+ <=> D-Fructuronate + NADH + H+ (R10848, EC 1.1.1.380). Catalysed by L-gulonate 5-dehydrogenase: rspB (ECMDS42_1250).
  3-Dehydro-L-gulonate <=> (4R,5S)-4,5,6-Trihydroxy-2,3-dioxohexanoate. 3-Dehydro-L-gulonate + NAD+ <=> (4R,5S)-4,5,6-Trihydroxy-2,3-dioxohexanoate + NADH + H+ (R02637, EC 1.1.1.130). Catalysed by 3-dehydro-L-gulonate 2-dehydrogenase: yiaK (ECMDS42_3012).
  3-Dehydro-L-gulonate <=> (4R,5S)-4,5,6-Trihydroxy-2,3-dioxohexanoate. 3-Dehydro-L-gulonate + NADP+ <=> (4R,5S)-4,5,6-Trihydroxy-2,3-dioxohexanoate + NADPH + H+ (R02639, EC 1.1.1.130). Catalysed by 3-dehydro-L-gulonate 2-dehydrogenase: yiaK.
  3-Dehydro-L-gulonate => 3-Dehydro-L-gulonate 6-phosphate. 3-Dehydro-L-gulonate + ATP <=> 3-Dehydro-L-gulonate 6-phosphate + ADP (R07127, EC 2.7.1.53). Catalysed by L-xylulokinase: lyxK (ECMDS42_3017).
  3-Dehydro-L-gulonate 6-phosphate => L-Xylulose 5-phosphate. 3-Dehydro-L-gulonate 6-phosphate + H+ <=> L-Xylulose 5-phosphate + CO2 (R07125, EC 4.1.1.85). Catalysed by 3-dehydro-L-gulonate-6-phosphate decarboxylase: sgbH (ECMDS42_3018), ulaD (ECMDS42_3638).
  L-Xylulose <=> L-Xylulose 5-phosphate. ATP + L-Xylulose <=> ADP + L-Xylulose 5-phosphate (R01901, EC 2.7.1.53). Catalysed by L-xylulokinase: lyxK.
  L-Xylulose <=> L-Xylulose 1-phosphate. ATP + L-Xylulose <=> ADP + L-Xylulose 1-phosphate (R01902, EC 2.7.1.5). Catalysed by rhamnulokinase: rhaB (ECMDS42_3343).
  L-Xylulose 1-phosphate <=> Glycerone phosphate + Glycolaldehyde (R01785, EC 4.1.2.19). Catalysed by rhamnulose-1-phosphate aldolase: rhaD (ECMDS42_3341).
  D-Xylose <=> D-Xylulose (R01432, EC 5.3.1.5). Catalysed by xylose isomerase: xylA (ECMDS42_3002).
  5-Dehydro-4-deoxy-D-glucuronate <=> (4S)-4,6-Dihydroxy-2,5-dioxohexanoate (R04383, EC 5.3.1.17). Catalysed by 4-deoxy-L-threo-5-hexosulose-uronate ketol-isomerase: kduI (ECMDS42_2351).
  2-Dehydro-3-deoxy-D-gluconate <=> (4S)-4,6-Dihydroxy-2,5-dioxohexanoate. 2-Dehydro-3-deoxy-D-gluconate + NAD+ <=> (4S)-4,6-Dihydroxy-2,5-dioxohexanoate + NADH + H+ (R01542, EC 1.1.1.127). Catalysed by 2-dehydro-3-deoxy-D-gluconate 5-dehydrogenase: kduD (ECMDS42_2350).
  D-Ribulose 5-phosphate <=> D-Xylulose 5-phosphate (R01529, EC 5.1.3.1). Catalysed by ribulose-phosphate 3-epimerase: rpe (ECMDS42_2832).
  D-Arabinose <=> D-Ribulose (R01577, EC 5.3.1.3). Catalysed by L-fucose/D-arabinose isomerase: fucI (ECMDS42_2307).
  D-Ribulose <=> D-Ribulose 5-phosphate. ATP + D-Ribulose <=> ADP + D-Ribulose 5-phosphate (R01526, EC 2.7.1.16). Catalysed by L-ribulokinase: araB (ECMDS42_0056).
  D-Ribulose => D-Ribulose 1-phosphate. ATP + D-Ribulose <=> ADP + D-Ribulose 1-phosphate (R12695, EC 2.7.1.51). Catalysed by L-fuculokinase: fucK (ECMDS42_2308).
  D-Ribulose 1-phosphate <=> Glycerone phosphate + Glycolaldehyde (R12696, EC 4.1.2.17). Catalysed by L-fuculose-phosphate aldolase: fucA (ECMDS42_2305).
  L-Arabinose <=> L-Ribulose (R01761, EC 5.3.1.4). Catalysed by L-arabinose isomerase: araA (ECMDS42_0055).
  L-Ribulose <=> L-Ribulose 5-phosphate. ATP + L-Ribulose <=> ADP + L-Ribulose 5-phosphate (R02439, EC 2.7.1.16). Catalysed by L-ribulokinase: araB.
  L-Ribulose 5-phosphate <=> L-Xylulose 5-phosphate (R03244, EC 5.1.3.22). Catalysed by L-ribulose-5-phosphate 3-epimerase: sgbU (ECMDS42_3019), ulaE (ECMDS42_3639).
  L-Ribulose 5-phosphate <=> D-Xylulose 5-phosphate (R05850, EC 5.1.3.4). Catalysed by L-ribulose-5-phosphate 4-epimerase: araD (ECMDS42_0054), sgbE (ECMDS42_3020), ulaF (ECMDS42_3640).

Compounds on the reference map, across all species
Pyruvate; 2-Oxoglutarate; UDP-glucose; D-Glucose 1-phosphate; Glycerone phosphate; Glycerol; UDP-glucuronate; D-Xylose; D-Glucuronate; D-Ribulose 5-phosphate; 2-Dehydro-3-deoxy-D-gluconate; D-Arabinose; D-Xylulose 5-phosphate; L-Arabinose; Glycolaldehyde; D-Ribulose; D-Xylulose; L-Xylulose; D-Galacturonate; Xylitol; 2,5-Dioxopentanoate; Pectate; Ribitol; D-Lyxose; D-Xylonate; L-Ribulose; D-Mannonate; L-Arabitol; D-Tagaturonate; 3-Dehydro-L-gulonate; Pectin; CDP-ribitol; L-Gulonate; D-Altronate; D-Fructuronate; D-Ribitol 5-phosphate; L-Ribulose 5-phosphate; L-Lyxose; D-Arabitol; D-Xylonolactone; Digalacturonate; L-Glyceraldehyde; D-Xylono-1,4-lactone; beta-D-Glucuronoside; L-Xylulose 5-phosphate; 2-Dehydro-3-deoxy-D-xylonate; 5-Dehydro-4-deoxy-D-glucuronate; (4S)-4,6-Dihydroxy-2,5-dioxohexanoate; (4R,5S)-4,5,6-Trihydroxy-2,3-dioxohexanoate; D-Glucuronate 1-phosphate; L-Xylonate; L-Lyxonate; 4-(4-Deoxy-alpha-D-gluc-4-enuronosyl)-D-galacturonate; L-Xylulose 1-phosphate; 3-Dehydro-L-gulonate 6-phosphate; L-Galactonate; 2-Dehydro-3-deoxy-L-galactonate; 3,6-Anhydro-alpha-L-galactopyranose; 3,6-Anhydro-L-galactonate; D-Ribulose 1-phosphate; 4-Deoxy-L-threo-hex-4-enopyranuronate

Modules complete in this genome
  Glucuronate degradation, glucuronate => pyruvate + glyceraldehyde-3P (M00061)
  Galacturonate degradation, bacteria, galacturonate => pyruvate + glyceraldehyde-3P (M00631)

Related pathways
  Glycolysis / Gluconeogenesis; Citrate cycle (TCA cycle); Pentose phosphate pathway; Galactose metabolism; Ascorbate and aldarate metabolism; Amino sugar and nucleotide sugar metabolism; Glycerolipid metabolism; Inositol phosphate metabolism; Riboflavin metabolism
